Organism: Saccharomyces cerevisiae
Category: Metabolite Pathway / Metabolic

Description
The biosynthesis of cardiolipin (CL) begins in the endoplasmic reticulum. Glycerone phosphate interacts with an NADPH resulting in the release of NADP and glycerol 3-phosphate. Glycerol 3-phosphate reacts with glycerol-3-phosphate O-acyltransferase resulting in the release of 1-acyl-sn-glycerol 3-phosphate (lysophosphatidic acid or LysoPA). The resulting compound reacts with an acyl-CoA via lysophosphatidate acyltransferase, resulting in the release of a phosphatidic acid (PA or 1,2-diacyl-sn-glycerol 3-phosphate). Phosphatidic acid is transported to the mitochondrial outer membrane. Once in, it gets transported into the mitochondrial inner membrane. The phosphatidic acid reacts with cytidine triphosphate through a phosphatidate cytidyltransferase resulting in the release of a CDP-diacylglycerol (CDP-DG). The resulting compound reacts with a glycerol 3-phosphate through a CDP-diacylglycerol-glycerol-3-phosphate 3-phosphatidyltransferase resulting in the release of cytidine monophosphate and phosphatidylglycerophosphate (PGP). PGP reacts with phosphatidylglycerophosphatase GEP4 resulting in the release of phosphatidylglycerol (PG). PG reacts with a CDP-DG through a cardiolipin synthase resulting in the release of CL and cytidine monophosphate. Cardiolipin remodelling begins with the removal of an acyl chain to form 1-monolysocardiolipin (1-MLCL) via the lipase Cld1p. This is followed by the enzyme Taz1p transferring an acyl chain from a phospholipid (e.g. phosphatidylcholine) to reform cardiolipin.

Steps
1. Hydrogen Ion + Glycerone phosphate + NADPH => NADP + Glycerol 3-phosphate
2. (2E)-Hexadecenoyl-CoA + Glycerol 3-phosphate => Coenzyme A + 1-palmitoylglycerol 3-phosphate; enzyme: Glycerol-3-phosphate O-acyltransferase (GPT2, SCT1)
3. Palmityl-CoA + 1-palmitoylglycerol 3-phosphate => Coenzyme A + PA(12:0/14:1(11Z)); enzyme: oleoyl-CoA: lysophosphatidate acyltransferase (LOA1, ALE1, TGL4, SLC1, TGL5)
4. Transport: PA(12:0/14:1(11Z)) [Endoplasmic Reticulum] => PA(12:0/14:1(11Z)) [Mitochondrial Outer Membrane]; transporter: ERMES COMPLEX (MMM1, MDM12, MDM10, MDM34)
5. Transport: PA(12:0/14:1(11Z)) [Mitochondrial Outer Membrane] => PA(12:0/14:1(11Z)) [Inner Membrane]; transporter: Ups1/Mdm35p heterodimer (UPS1, MDM35)
6. PA(12:0/14:1(11Z)) + Cytidine triphosphate + Hydrogen Ion => CDP-DG(12:0/14:1(11Z)) + Pyrophosphate; enzyme: Phosphatidate cytidylyltransferase (CDS1, TAM41); EC 2.7.7.41
7. CDP-DG(12:0/14:1(11Z)) + Glycerol 3-phosphate => Cytidine monophosphate + PGP(16:0/16:0) + Hydrogen Ion; enzyme: CDP-diacylglycerol--glycerol-3-phosphate 3-phosphatidyltransferase (PGS1); EC 2.7.8.5
8. Water + PGP(16:0/16:0) => PG(16:0/16:0) + Phosphate; enzyme: Phosphatidylglycerophosphatase GEP4, mitochondrial (GEP4); EC 3.1.3.27
9. CDP-DG(18:0/28:1(9Z)) + PG(16:0/16:0) => Cytidine monophosphate + CL(12:0/14:1(11Z)/18:0/28:1(9Z)) + Hydrogen Ion; enzyme: Cardiolipin synthase (CMP-forming) (CRD1); EC 2.7.8.41
10. CL(12:0/14:1(11Z)/18:0/28:1(9Z)) => CL(12:0/14:1(11Z)/18:0/28:1(9Z)) (the change is not specified)
11. CL(12:0/14:1(11Z)/18:0/28:1(9Z)) => 1-MLCL(0:0/16:0/16:0/16:0); enzyme: lipase Cldp1 (CENPK1137D_3078)
12. 1-MLCL(0:0/16:0/16:0/16:0) => 2-MLCL(16:0/16:0/16:0/0:0)
13. 2-MLCL(16:0/16:0/16:0/0:0) => 2-MLCL(16:0/16:0/16:0/0:0) (the change is not specified)
14. 2-MLCL(16:0/16:0/16:0/0:0) => CL(12:0/14:1(11Z)/18:0/28:1(9Z)); enzyme: transacylase Taz1p (CENPK1137D_1833)

Proteins
Glycerol-3-phosphate O-acyltransferase 2 (GPT2, P36148); Glycerol-3-phosphate O-acyltransferase 1 (SCT1, P32784); acyl-CoA:lyso-phospholipid acyltransferase (ALE1, Q08548); Probable 1-acyl-sn-glycerol-3-phosphate acyltransferase (SLC1, P33333); Lipase 4 (TGL4, P36165); Lysophosphatidic acid:oleoyl-CoA acyltransferase 1 (LOA1, Q06508); Lipase 5 (TGL5, Q12043); CDP-diacylglycerol--glycerol-3-phosphate 3-phosphatidyltransferase (PGS1, P25578); Phosphatidate cytidylyltransferase, mitochondrial (TAM41, P53230); Phosphatidylglycerophosphatase GEP4, mitochondrial (GEP4, P38812); Protein UPS1, mitochondrial (UPS1, Q05776); Mitochondrial distribution and morphology protein 34 (MDM34, P53083); Phosphatidate cytidylyltransferase (CDS1, P38221); Mitochondrial distribution and morphology protein 35 (MDM35, O60200); Maintenance of mitochondrial morphology protein 1 (MMM1, P41800); Mitochondrial distribution and morphology protein 10 (MDM10, P18409); Mitochondrial distribution and morphology protein 12 (MDM12, Q92328); Cardiolipin synthase (CMP-forming) (CRD1, Q07560); lipase Cldp1 (CENPK1137D_3078, N1P9W4); transacylase Taz1p (CENPK1137D_1833, N1NWI7)

Metabolites
(2E)-Hexadecenoyl-CoA; 1-MLCL(0:0/16:0/16:0/16:0); 1-palmitoylglycerol 3-phosphate; 2-MLCL(16:0/16:0/16:0/0:0); CDP-DG(12:0/14:1(11Z)); CDP-DG(18:0/28:1(9Z)); CL(12:0/14:1(11Z)/18:0/28:1(9Z)); Coenzyme A; Cytidine monophosphate; Cytidine triphosphate; Glycerol 3-phosphate; Glycerone phosphate; Hydrogen Ion; NADP; NADPH; PA(12:0/14:1(11Z)); PG(16:0/16:0); PGP(16:0/16:0); Palmityl-CoA; Phosphate; Pyrophosphate; Water

References
PMID 8196651, PMID 7961476, PMID 15210723, PMID 7476212, PMID 8789261, PMID 9169874, PMID 11544256, PMID 8196765, PMID 24374639, PMID 7608137, PMID 1332308, PMID 8972579, PMID 8203164

Pathway: Cardiolipin Biosynthesis CL(12:0/14:1(11Z)/18:0/28:1(9Z)) (SMP0005693, PW006491)